Pathway: Biosynthesis of amino acids - Rhizobium oryzihabitans
KEGG pathway roy01230
Organism: Rhizobium oryzihabitans (Prokaryotes > Bacteria > Alphaproteobacteria > Rhizobium)
Derived from the reference map by orthology, which does not show that the pathway is active here.
Class: Pathway map

This map presents a modular architecture of the biosynthesis pathways of twenty amino acids, which may be viewed as consisting of the core part and its extensions. The core part is the KEGG module for conversion of three-carbon compounds from glyceraldehyde-3P to pyruvate, together with the pathways around serine and glycine. This KEGG module is the most conserved one in the KEGG MODULE database and is found in almost all the completely sequenced genomes. The extensions are the pathways containing the reaction modules RM001, RM033, RM032, and RM002 for biosynthesis of branched-chain amino acids (left) and basic amino acids (bottom), and the pathways for biosynthesis of histidine and aromatic amino acids (top right). It is interesting to note that the so-called essential amino acids that cannot be synthesized in human and other organisms generally appear in these extensions. Furthermore, the bottom extension of basic amino acids appears to be most divergent containing multiple pathways for lysine biosynthesis and multiple gene sets for arginine biosynthesis.

## Valine/isoleucine biosynthesis, pyruvate => valine / 2-oxobutanoate => isoleucine (module M00019, complete in this genome)
1) Pyruvate => (S)-2-Acetolactate. (S)-2-Acetolactate + CO2 <=> 2 Pyruvate (R00226, EC 2.2.1.6). Catalysed by acetolactate synthase I/II/III large subunit: G3A56_15305, G3A56_15720; acetolactate synthase I/III small subunit: ilvN (G3A56_15725).
2) (S)-2-Acetolactate <=> 3-Hydroxy-3-methyl-2-oxobutanoic acid (R05071, EC 1.1.1.86). Catalysed by ketol-acid reductoisomerase: ilvC (G3A56_15815).
3) 3-Hydroxy-3-methyl-2-oxobutanoic acid => (R)-2,3-Dihydroxy-3-methylbutanoate. (R)-2,3-Dihydroxy-3-methylbutanoate + NADP+ <=> 3-Hydroxy-3-methyl-2-oxobutanoic acid + NADPH + H+ (R04440, EC 1.1.1.86). Catalysed by ketol-acid reductoisomerase: ilvC.
- Alternative to steps 2-3: (S)-2-Acetolactate => (R)-2,3-Dihydroxy-3-methylbutanoate. (R)-2,3-Dihydroxy-3-methylbutanoate + NADP+ <=> (S)-2-Acetolactate + NADPH + H+ (R04439, EC 1.1.1.86). Catalysed by ketol-acid reductoisomerase: ilvC.
4) (R)-2,3-Dihydroxy-3-methylbutanoate => 3-Methyl-2-oxobutanoic acid. (R)-2,3-Dihydroxy-3-methylbutanoate <=> 3-Methyl-2-oxobutanoic acid + H2O (R04441, EC 4.2.1.9). Catalysed by dihydroxy-acid dehydratase: ilvD (G3A56_00545).
5) 3-Methyl-2-oxobutanoic acid <=> L-Valine. L-Valine + 2-Oxoglutarate <=> 3-Methyl-2-oxobutanoic acid + L-Glutamate (R01214, EC 2.6.1.42). Catalysed by branched-chain amino acid aminotransferase: G3A56_06460.
6) New starting compound: 2-Oxobutanoate => (S)-2-Aceto-2-hydroxybutanoate. Pyruvate + 2-Oxobutanoate <=> (S)-2-Aceto-2-hydroxybutanoate + CO2 (R08648, EC 2.2.1.6). Catalysed by acetolactate synthase I/II/III large subunit: G3A56_15305, G3A56_15720; acetolactate synthase I/III small subunit: ilvN.
7) (S)-2-Aceto-2-hydroxybutanoate <=> (R)-3-Hydroxy-3-methyl-2-oxopentanoate (R05069, EC 1.1.1.86). Catalysed by ketol-acid reductoisomerase: ilvC.
8) (R)-3-Hydroxy-3-methyl-2-oxopentanoate => (R)-2,3-Dihydroxy-3-methylpentanoate. (R)-2,3-Dihydroxy-3-methylpentanoate + NADP+ <=> (R)-3-Hydroxy-3-methyl-2-oxopentanoate + NADPH + H+ (R05068, EC 1.1.1.86). Catalysed by ketol-acid reductoisomerase: ilvC.
9) (R)-2,3-Dihydroxy-3-methylpentanoate => (S)-3-Methyl-2-oxopentanoic acid. (R)-2,3-Dihydroxy-3-methylpentanoate <=> (S)-3-Methyl-2-oxopentanoic acid + H2O (R05070, EC 4.2.1.9). Catalysed by dihydroxy-acid dehydratase: ilvD.
10) (S)-3-Methyl-2-oxopentanoic acid <=> L-Isoleucine. L-Isoleucine + 2-Oxoglutarate <=> (S)-3-Methyl-2-oxopentanoic acid + L-Glutamate (R02199, EC 2.6.1.42). Catalysed by branched-chain amino acid aminotransferase: G3A56_06460.

## Shikimate pathway, phosphoenolpyruvate + erythrose-4P => chorismate (module M00022, complete in this genome)
1) Phosphoenolpyruvate + D-Erythrose 4-phosphate => 2-Dehydro-3-deoxy-D-arabino-heptonate 7-phosphate. Phosphoenolpyruvate + D-Erythrose 4-phosphate + H2O <=> 2-Dehydro-3-deoxy-D-arabino-heptonate 7-phosphate + Orthophosphate (R01826, EC 2.5.1.54). Catalysed by 3-deoxy-7-phosphoheptulonate synthase: G3A56_03085.
2) 2-Dehydro-3-deoxy-D-arabino-heptonate 7-phosphate => 3-Dehydroquinate. 2-Dehydro-3-deoxy-D-arabino-heptonate 7-phosphate <=> 3-Dehydroquinate + Orthophosphate (R03083, EC 4.2.3.4). Catalysed by 3-dehydroquinate synthase: G3A56_19910.
3) 3-Dehydroquinate => 3-Dehydroshikimate. 3-Dehydroquinate <=> 3-Dehydroshikimate + H2O (R03084, EC 4.2.1.10). Catalysed by 3-dehydroquinate dehydratase II: aroQ (G3A56_04250), aroQ (G3A56_24500).
4) 3-Dehydroshikimate => Shikimate. Shikimate + NADP+ <=> 3-Dehydroshikimate + NADPH + H+ (R02413, EC 1.1.1.25). Catalysed by shikimate dehydrogenase: G3A56_11605.
5) Shikimate => Shikimate 3-phosphate. ATP + Shikimate <=> ADP + Shikimate 3-phosphate (R02412, EC 2.7.1.71). Catalysed by shikimate kinase: G3A56_19915.
6) Shikimate 3-phosphate => 5-O-(1-Carboxyvinyl)-3-phosphoshikimate. Phosphoenolpyruvate + Shikimate 3-phosphate <=> Orthophosphate + 5-O-(1-Carboxyvinyl)-3-phosphoshikimate (R03460, EC 2.5.1.19). Catalysed by 3-phosphoshikimate 1-carboxyvinyltransferase: G3A56_07910.
7) 5-O-(1-Carboxyvinyl)-3-phosphoshikimate => Chorismate. 5-O-(1-Carboxyvinyl)-3-phosphoshikimate <=> Chorismate + Orthophosphate (R01714, EC 4.2.3.5). Catalysed by chorismate synthase: aroC (G3A56_07055).

## Tryptophan biosynthesis, chorismate => tryptophan (module M00023, complete in this genome)
1) Chorismate => Anthranilate. Chorismate + Ammonia <=> Anthranilate + Pyruvate + H2O (R00985, EC 4.1.3.27). Catalysed by anthranilate synthase: G3A56_14485. Alternatively: Chorismate + L-Glutamine <=> Anthranilate + Pyruvate + L-Glutamate (R00986, EC 4.1.3.27). Catalysed by anthranilate synthase: G3A56_14485.
2) Anthranilate => N-(5-Phospho-D-ribosyl)anthranilate. N-(5-Phospho-D-ribosyl)anthranilate + Diphosphate <=> Anthranilate + 5-Phospho-alpha-D-ribose 1-diphosphate (R01073, EC 2.4.2.18). Catalysed by anthranilate phosphoribosyltransferase: trpD (G3A56_02720).
3) N-(5-Phospho-D-ribosyl)anthranilate <=> 1-(2-Carboxyphenylamino)-1-deoxy-D-ribulose 5-phosphate (R03509, EC 5.3.1.24). Catalysed by phosphoribosylanthranilate isomerase: G3A56_11535.
4) 1-(2-Carboxyphenylamino)-1-deoxy-D-ribulose 5-phosphate => Indoleglycerol phosphate. 1-(2-Carboxyphenylamino)-1-deoxy-D-ribulose 5-phosphate <=> Indoleglycerol phosphate + CO2 + H2O (R03508, EC 4.1.1.48). Catalysed by indole-3-glycerol phosphate synthase: trpC (G3A56_02715).
5) Indoleglycerol phosphate => L-Tryptophan. L-Serine + Indoleglycerol phosphate <=> L-Tryptophan + D-Glyceraldehyde 3-phosphate + H2O (R02722, EC 4.2.1.20). Catalysed by tryptophan synthase alpha chain: G3A56_11525; tryptophan synthase beta chain: trpB (G3A56_11530).

## Glycolysis, core module involving three-carbon compounds (module M00002, complete in this genome)
1) Glycerone phosphate <=> D-Glyceraldehyde 3-phosphate. D-Glyceraldehyde 3-phosphate <=> Glycerone phosphate (R01015, EC 5.3.1.1). Catalysed by triosephosphate isomerase (TIM): G3A56_03035.
2) D-Glyceraldehyde 3-phosphate <=> 3-Phospho-D-glyceroyl phosphate. D-Glyceraldehyde 3-phosphate + Orthophosphate + NAD+ <=> 3-Phospho-D-glyceroyl phosphate + NADH + H+ (R01061, EC 1.2.1.12). Catalysed by glyceraldehyde 3-phosphate dehydrogenase (phosphorylating): gap (G3A56_20640).
3) 3-Phospho-D-glyceroyl phosphate <=> 3-Phospho-D-glycerate. ATP + 3-Phospho-D-glycerate <=> ADP + 3-Phospho-D-glyceroyl phosphate (R01512, EC 2.7.2.3). Catalysed by phosphoglycerate kinase: G3A56_20655.
4) 3-Phospho-D-glycerate <=> 2-Phospho-D-glycerate. 2-Phospho-D-glycerate <=> 3-Phospho-D-glycerate (R01518, EC 5.4.2.12). Catalysed by 2,3-bisphosphoglycerate-independent phosphoglycerate mutase: G3A56_19155.
5) 2-Phospho-D-glycerate <=> Phosphoenolpyruvate. 2-Phospho-D-glycerate <=> Phosphoenolpyruvate + H2O (R00658, EC 4.2.1.11). Catalysed by enolase 1/2/3: eno (G3A56_03950).
6) Phosphoenolpyruvate => Pyruvate. ATP + Pyruvate <=> ADP + Phosphoenolpyruvate (R00200, EC 2.7.1.40). Catalysed by pyruvate kinase: pyk (G3A56_20775).

## Threonine biosynthesis, aspartate => homoserine => threonine (module M00018, complete in this genome)
1) L-Aspartate => 4-Phospho-L-aspartate. ATP + L-Aspartate <=> ADP + 4-Phospho-L-aspartate (R00480, EC 2.7.2.4). Catalysed by aspartate kinase: G3A56_23035.
2) 4-Phospho-L-aspartate => L-Aspartate 4-semialdehyde. L-Aspartate 4-semialdehyde + Orthophosphate + NADP+ <=> 4-Phospho-L-aspartate + NADPH + H+ (R02291, EC 1.2.1.11). Catalysed by aspartate-semialdehyde dehydrogenase: G3A56_13500.
3) L-Aspartate 4-semialdehyde => L-Homoserine. L-Homoserine + NAD+ <=> L-Aspartate 4-semialdehyde + NADH + H+ (R01773, EC 1.1.1.3). Catalysed by homoserine dehydrogenase: G3A56_03185. Alternatively: L-Homoserine + NADP+ <=> L-Aspartate 4-semialdehyde + NADPH + H+ (R01775, EC 1.1.1.3). Catalysed by homoserine dehydrogenase: G3A56_03185.
4) L-Homoserine => O-Phospho-L-homoserine. ATP + L-Homoserine <=> ADP + O-Phospho-L-homoserine (R01771, EC 2.7.1.39). Catalysed by homoserine kinase type II: G3A56_06940.
5) O-Phospho-L-homoserine => L-Threonine. O-Phospho-L-homoserine + H2O <=> L-Threonine + Orthophosphate (R01466, EC 4.2.3.1). Catalysed by threonine synthase: G3A56_06885.

## Pentose phosphate pathway, non-oxidative phase, fructose-6P => ribose-5P (module M00007, complete in this genome)
1) D-Fructose 6-phosphate + D-Glyceraldehyde 3-phosphate <=> D-Erythrose 4-phosphate + D-Xylulose 5-phosphate (R01067, EC 2.2.1.1). Catalysed by transketolase: tkt (G3A56_20635).
2) D-Erythrose 4-phosphate + D-Fructose 6-phosphate <=> Sedoheptulose 7-phosphate + D-Glyceraldehyde 3-phosphate. Sedoheptulose 7-phosphate + D-Glyceraldehyde 3-phosphate <=> D-Erythrose 4-phosphate + D-Fructose 6-phosphate (R08575, EC 2.2.1.2). Catalysed by transaldolase: tal (G3A56_24165).
3) Sedoheptulose 7-phosphate + D-Glyceraldehyde 3-phosphate <=> D-Ribose 5-phosphate + D-Xylulose 5-phosphate (R01641, EC 2.2.1.1). Catalysed by transketolase: tkt.
4) D-Xylulose 5-phosphate <=> D-Ribulose 5-phosphate. D-Ribulose 5-phosphate <=> D-Xylulose 5-phosphate (R01529, EC 5.1.3.1). Catalysed by ribulose-phosphate 3-epimerase: G3A56_00880.
5) D-Ribulose 5-phosphate <=> D-Ribose 5-phosphate. D-Ribose 5-phosphate <=> D-Ribulose 5-phosphate (R01056, EC 5.3.1.6). Catalysed by ribose 5-phosphate isomerase A: rpiA (G3A56_03070).

## Serine biosynthesis, glycerate-3P => serine (module M00020, complete in this genome)
1) 3-Phospho-D-glycerate <=> 3-Phosphonooxypyruvate. 3-Phospho-D-glycerate + NAD+ <=> 3-Phosphonooxypyruvate + NADH + H+ (R01513, EC 1.1.1.95). Catalysed by D-3-phosphoglycerate dehydrogenase / 2-oxoglutarate reductase: G3A56_20470.
2) 3-Phosphonooxypyruvate <=> O-Phospho-L-serine. O-Phospho-L-serine + 2-Oxoglutarate <=> 3-Phosphonooxypyruvate + L-Glutamate (R04173, EC 2.6.1.52). Catalysed by phosphoserine aminotransferase: G3A56_20475.
3) O-Phospho-L-serine => L-Serine. O-Phospho-L-serine + H2O <=> L-Serine + Orthophosphate (R00582, EC 3.1.3.3). Catalysed by phosphoserine phosphatase: serB (G3A56_15705).

## Citrate cycle, first carbon oxidation, oxaloacetate => 2-oxoglutarate (module M00010, complete in this genome)
1) Oxaloacetate + Acetyl-CoA => Citrate. Citrate + CoA <=> Acetyl-CoA + H2O + Oxaloacetate (R00351, EC 2.3.3.1). Catalysed by citrate synthase: gltA (G3A56_03980).
2) Citrate => Isocitrate. Citrate <=> cis-Aconitate + H2O (R01325, EC 4.2.1.3). Catalysed by aconitate hydratase 2 / 2-methylisocitrate dehydratase: G3A56_23410; aconitate hydratase A / 2-methylisocitrate dehydratase: acnA (G3A56_12345). Then: Isocitrate <=> cis-Aconitate + H2O (R01900, EC 4.2.1.3). Catalysed by aconitate hydratase 2 / 2-methylisocitrate dehydratase: G3A56_23410; aconitate hydratase A / 2-methylisocitrate dehydratase: acnA. Alternatively: Citrate <=> Isocitrate (R01324, EC 4.2.1.3). Catalysed by aconitate hydratase 2 / 2-methylisocitrate dehydratase: G3A56_23410; aconitate hydratase A / 2-methylisocitrate dehydratase: acnA.
3) Isocitrate => 2-Oxoglutarate. Isocitrate + NADP+ <=> Oxalosuccinate + NADPH + H+ (R01899, EC 1.1.1.42). Catalysed by isocitrate dehydrogenase: G3A56_00725. Then: Oxalosuccinate <=> 2-Oxoglutarate + CO2 (R00268, EC 1.1.1.42). Catalysed by isocitrate dehydrogenase: G3A56_00725. Alternatively: Isocitrate + NADP+ <=> 2-Oxoglutarate + CO2 + NADPH + H+ (R00267, EC 1.1.1.42). Catalysed by isocitrate dehydrogenase: G3A56_00725.

## Proline biosynthesis, glutamate => proline (module M00015, complete in this genome)
1) L-Glutamate => L-Glutamyl 5-phosphate. ATP + L-Glutamate <=> ADP + L-Glutamyl 5-phosphate (R00239, EC 2.7.2.11). Catalysed by glutamate 5-kinase: G3A56_11890.
2) L-Glutamyl 5-phosphate => L-Glutamate 5-semialdehyde. L-Glutamate 5-semialdehyde + Orthophosphate + NADP+ <=> L-Glutamyl 5-phosphate + NADPH + H+ (R03313, EC 1.2.1.41). Catalysed by glutamate-5-semialdehyde dehydrogenase: G3A56_11895.
3) L-Glutamate 5-semialdehyde => (S)-1-Pyrroline-5-carboxylate. L-Glutamate 5-semialdehyde <=> (S)-1-Pyrroline-5-carboxylate + H2O (R03314). Non-enzymatic.
4) (S)-1-Pyrroline-5-carboxylate => L-Proline. L-Proline + NADP+ <=> (S)-1-Pyrroline-5-carboxylate + NADPH + H+ (R01251, EC 1.5.1.2). Catalysed by pyrroline-5-carboxylate reductase: G3A56_14920, G3A56_22105.

## Arginine biosynthesis, ornithine => arginine (module M00844, complete in this genome)
1) Carbamoyl phosphate + L-Ornithine => L-Citrulline. Carbamoyl phosphate + L-Ornithine <=> Orthophosphate + L-Citrulline (R01398, EC 2.1.3.3). Catalysed by ornithine carbamoyltransferase: argF (G3A56_09335).
2) L-Citrulline + L-Aspartate => N-(L-Arginino)succinate. ATP + L-Citrulline + L-Aspartate <=> AMP + Diphosphate + N-(L-Arginino)succinate (R01954, EC 6.3.4.5). Catalysed by argininosuccinate synthase: G3A56_12435.
3) N-(L-Arginino)succinate => L-Arginine + Fumarate. N-(L-Arginino)succinate <=> Fumarate + L-Arginine (R01086, EC 4.3.2.1). Catalysed by argininosuccinate lyase: argH (G3A56_19775), argH (G3A56_25095).

## Cysteine biosynthesis, serine => cysteine (module M00021, complete in this genome)
1) L-Serine => O-Acetyl-L-serine. L-Serine + Acetyl-CoA <=> O-Acetyl-L-serine + CoA (R00586, EC 2.3.1.30). Catalysed by serine O-acetyltransferase: cysE (G3A56_03250), G3A56_03275.
2) O-Acetyl-L-serine + Hydrogen sulfide => L-Cysteine. O-Acetyl-L-serine + Hydrogen sulfide <=> L-Cysteine + Acetate (R00897, EC 2.5.1.47). Catalysed by cysteine synthase: cysK (G3A56_09900).

## Lysine biosynthesis, succinyl-DAP pathway, aspartate => lysine (module M00016, partly present)
1) L-Aspartate => 4-Phospho-L-aspartate. Reaction R00480 (G3A56_23035), as in step 1 of module M00018.
2) 4-Phospho-L-aspartate => L-Aspartate 4-semialdehyde. Reaction R02291 (G3A56_13500), as in step 2 of module M00018.
3) L-Aspartate 4-semialdehyde => (2S,4S)-4-Hydroxy-2,3,4,5-tetrahydrodipicolinate. L-Aspartate 4-semialdehyde + Pyruvate <=> (2S,4S)-4-Hydroxy-2,3,4,5-tetrahydrodipicolinate + H2O (R10147, EC 4.3.3.7). Catalysed by 4-hydroxy-tetrahydrodipicolinate synthase: G3A56_05710, G3A56_06325, G3A56_13065, G3A56_13440, G3A56_21000, G3A56_23550.
4) (2S,4S)-4-Hydroxy-2,3,4,5-tetrahydrodipicolinate => 2,3,4,5-Tetrahydrodipicolinate. 2,3,4,5-Tetrahydrodipicolinate + NAD+ + H2O <=> (2S,4S)-4-Hydroxy-2,3,4,5-tetrahydrodipicolinate + NADH + H+ (R04198, EC 1.17.1.8). Catalysed by 4-hydroxy-tetrahydrodipicolinate reductase: G3A56_10585. Alternatively: 2,3,4,5-Tetrahydrodipicolinate + NADP+ + H2O <=> (2S,4S)-4-Hydroxy-2,3,4,5-tetrahydrodipicolinate + NADPH + H+ (R04199, EC 1.17.1.8). Catalysed by 4-hydroxy-tetrahydrodipicolinate reductase: G3A56_10585.
5) 2,3,4,5-Tetrahydrodipicolinate => N-Succinyl-2-L-amino-6-oxoheptanedioate. Succinyl-CoA + 2,3,4,5-Tetrahydrodipicolinate + H2O <=> CoA + N-Succinyl-2-L-amino-6-oxoheptanedioate (R04365, EC 2.3.1.117). Catalysed by 2,3,4,5-tetrahydropyridine-2,6-dicarboxylate N-succinyltransferase: dapD (G3A56_09610).
6) N-Succinyl-2-L-amino-6-oxoheptanedioate => N-Succinyl-LL-2,6-diaminoheptanedioate. Reaction R04475. No gene is listed for this step.
7) N-Succinyl-LL-2,6-diaminoheptanedioate => LL-2,6-Diaminoheptanedioate. N-Succinyl-LL-2,6-diaminoheptanedioate + H2O <=> Succinate + LL-2,6-Diaminoheptanedioate (R02734, EC 3.5.1.18). Catalysed by succinyl-diaminopimelate desuccinylase: dapE (G3A56_09615).
8) LL-2,6-Diaminoheptanedioate <=> meso-2,6-Diaminoheptanedioate (R02735, EC 5.1.1.7). Catalysed by diaminopimelate epimerase: G3A56_12290.
9) meso-2,6-Diaminoheptanedioate => L-Lysine. meso-2,6-Diaminoheptanedioate <=> L-Lysine + CO2 (R00451, EC 4.1.1.20). Catalysed by diaminopimelate decarboxylase: G3A56_02770, lysA (G3A56_19785).

## Methionine biosynthesis, aspartate => homoserine => methionine (module M00017, partly present)
1) L-Aspartate => 4-Phospho-L-aspartate. Reaction R00480 (G3A56_23035), as in step 1 of module M00018.
2) 4-Phospho-L-aspartate => L-Aspartate 4-semialdehyde. Reaction R02291 (G3A56_13500), as in step 2 of module M00018.
3) L-Aspartate 4-semialdehyde => L-Homoserine. Reaction R01773 (G3A56_03185), as in step 3 of module M00018. Alternatively: Reaction R01775 (G3A56_03185), as in step 3 of module M00018.
4) L-Homoserine => O-Succinyl-L-homoserine. Succinyl-CoA + L-Homoserine <=> CoA + O-Succinyl-L-homoserine (R01777, EC 2.3.1.46). Catalysed by homoserine O-succinyltransferase/O-acetyltransferase: G3A56_12185.
5) O-Succinyl-L-homoserine => L-Cystathionine. Reaction R03260. No gene is listed for this step.
6) From the product of step 3: L-Homoserine => O-Phospho-L-homoserine. Reaction R01771 (G3A56_06940), as in step 4 of module M00018.
7) O-Phospho-L-homoserine => L-Cystathionine. Reaction R13363. No gene is listed for this step.
8) L-Cystathionine => L-Homocysteine. L-Cystathionine + H2O <=> L-Homocysteine + Ammonia + Pyruvate (R01286, EC 4.4.1.13). Catalysed by cysteine-S-conjugate beta-lyase: G3A56_03230.
9) L-Homocysteine => L-Methionine. 5-Methyltetrahydrofolate + L-Homocysteine <=> Tetrahydrofolate + L-Methionine (R00946, EC 2.1.1.13). Catalysed by 5-methyltetrahydrofolate--homocysteine methyltransferase: metH (G3A56_15185). Alternatively: 5-Methyltetrahydropteroyltri-L-glutamate + L-Homocysteine <=> Tetrahydropteroyltri-L-glutamate + L-Methionine (R04405, EC 2.1.1.14). Catalysed by 5-methyltetrahydropteroyltriglutamate--homocysteine methyltransferase: metE (G3A56_19655).

## Histidine biosynthesis, PRPP => histidine (module M00026, partly present)
1) 5-Phospho-alpha-D-ribose 1-diphosphate => 1-(5-Phospho-D-ribosyl)-ATP. 1-(5-Phospho-D-ribosyl)-ATP + Diphosphate <=> ATP + 5-Phospho-alpha-D-ribose 1-diphosphate (R01071, EC 2.4.2.17). Catalysed by ATP phosphoribosyltransferase: G3A56_07695; ATP phosphoribosyltransferase regulatory subunit: G3A56_07700.
2) 1-(5-Phospho-D-ribosyl)-ATP => Phosphoribosyl-AMP. 1-(5-Phospho-D-ribosyl)-ATP + H2O <=> Phosphoribosyl-AMP + Diphosphate (R04035, EC 3.6.1.31). Catalysed by phosphoribosyl-ATP pyrophosphohydrolase: G3A56_11425.
3) Phosphoribosyl-AMP => 5-(5-Phospho-D-ribosylaminoformimino)-1-(5-phosphoribosyl)-imidazole-4-carboxamide. Phosphoribosyl-AMP + H2O <=> 5-(5-Phospho-D-ribosylaminoformimino)-1-(5-phosphoribosyl)-imidazole-4-carboxamide (R04037, EC 3.5.4.19). Catalysed by phosphoribosyl-AMP cyclohydrolase: hisI (G3A56_01340).
4) 5-(5-Phospho-D-ribosylaminoformimino)-1-(5-phosphoribosyl)-imidazole-4-carboxamide <=> N-(5'-Phospho-D-1'-ribulosylformimino)-5-amino-1-(5''-phospho-D-ribosyl)-4-imidazolecarboxamide (R04640, EC 5.3.1.16). Catalysed by phosphoribosylformimino-5-aminoimidazole carboxamide ribotide isomerase: hisA (G3A56_11415).
5) N-(5'-Phospho-D-1'-ribulosylformimino)-5-amino-1-(5''-phospho-D-ribosyl)-4-imidazolecarboxamide => D-erythro-1-(Imidazol-4-yl)glycerol 3-phosphate. N-(5'-Phospho-D-1'-ribulosylformimino)-5-amino-1-(5''-phospho-D-ribosyl)-4-imidazolecarboxamide + L-Glutamine <=> D-erythro-1-(Imidazol-4-yl)glycerol 3-phosphate + 1-(5'-Phosphoribosyl)-5-amino-4-imidazolecarboxamide + L-Glutamate (R04558, EC 4.3.2.10). Catalysed by imidazole glycerol-phosphate synthase subunit HisF: hisF (G3A56_11420); imidazole glycerol-phosphate synthase subunit HisH: hisH (G3A56_11410).
6) D-erythro-1-(Imidazol-4-yl)glycerol 3-phosphate => 3-(Imidazol-4-yl)-2-oxopropyl phosphate. D-erythro-1-(Imidazol-4-yl)glycerol 3-phosphate <=> 3-(Imidazol-4-yl)-2-oxopropyl phosphate + H2O (R03457, EC 4.2.1.19). Catalysed by imidazoleglycerol-phosphate dehydratase: hisB (G3A56_11400).
7) 3-(Imidazol-4-yl)-2-oxopropyl phosphate => L-Histidinol phosphate. L-Histidinol phosphate + 2-Oxoglutarate <=> 3-(Imidazol-4-yl)-2-oxopropyl phosphate + L-Glutamate (R03243, EC 2.6.1.9). Catalysed by histidinol-phosphate aminotransferase: G3A56_05755, G3A56_19845.
8) L-Histidinol phosphate => L-Histidinol. Reaction R03013. No gene is listed for this step.
9) L-Histidinol => L-Histidinal. L-Histidinol + NAD+ <=> L-Histidinal + NADH + H+ (R03012, EC 1.1.1.23). Catalysed by histidinol dehydrogenase: hisD (G3A56_08390).
10) L-Histidinal => L-Histidine. L-Histidinal + H2O + NAD+ <=> L-Histidine + NADH + H+ (R01163, EC 1.1.1.23). Catalysed by histidinol dehydrogenase: hisD.

## Arginine biosynthesis, glutamate => acetylcitrulline => arginine (module M00845, partly present)
1) L-Glutamate => N-Acetyl-L-glutamate. Acetyl-CoA + L-Glutamate <=> CoA + N-Acetyl-L-glutamate (R00259, EC 2.3.1.1). Catalysed by glutamate N-acetyltransferase / amino-acid N-acetyltransferase: argJ (G3A56_19385).
2) N-Acetyl-L-glutamate => N-Acetyl-L-glutamate 5-phosphate. ATP + N-Acetyl-L-glutamate <=> ADP + N-Acetyl-L-glutamate 5-phosphate (R02649, EC 2.7.2.8). Catalysed by acetylglutamate kinase: argB (G3A56_09565).
3) N-Acetyl-L-glutamate 5-phosphate => N-Acetyl-L-glutamate 5-semialdehyde. N-Acetyl-L-glutamate 5-semialdehyde + Orthophosphate + NADP+ <=> N-Acetyl-L-glutamate 5-phosphate + NADPH + H+ (R03443, EC 1.2.1.38). Catalysed by N-acetyl-gamma-glutamyl-phosphate reductase: argC (G3A56_04655).
4) N-Acetyl-L-glutamate 5-semialdehyde => N-Acetylornithine. Reaction R02283. No gene is listed for this step.
5) N-Acetylornithine + Carbamoyl phosphate => N-Acetyl-L-citrulline. Reaction R07245. No gene is listed for this step.
6) N-Acetyl-L-citrulline => L-Citrulline. N-Acetyl-L-citrulline + H2O <=> Acetate + L-Citrulline (R09107, EC 3.5.1.16). Catalysed by acetylornithine deacetylase: argE (G3A56_18800).
7) L-Citrulline + L-Aspartate => N-(L-Arginino)succinate. Reaction R01954 (G3A56_12435), as in step 2 of module M00844.
8) N-(L-Arginino)succinate => L-Arginine + Fumarate. Reaction R01086 (argH), as in step 3 of module M00844.

## Ornithine biosynthesis, glutamate => ornithine (module M00028, partly present)
1) L-Glutamate => N-Acetyl-L-glutamate. Reaction R00259 (argJ), as in step 1 of module M00845.
2) N-Acetyl-L-glutamate => N-Acetyl-L-glutamate 5-phosphate. Reaction R02649 (argB), as in step 2 of module M00845.
3) N-Acetyl-L-glutamate 5-phosphate => N-Acetyl-L-glutamate 5-semialdehyde. Reaction R03443 (argC), as in step 3 of module M00845.
4) N-Acetyl-L-glutamate 5-semialdehyde => N-Acetylornithine. Reaction R02283. No gene is listed for this step.
5) N-Acetylornithine => L-Ornithine. N-Acetylornithine + H2O <=> Acetate + L-Ornithine (R00669, EC 3.5.1.16). Catalysed by acetylornithine deacetylase: argE. Alternatively: N-Acetylornithine + L-Glutamate <=> L-Ornithine + N-Acetyl-L-glutamate (R02282, EC 2.3.1.35). Catalysed by glutamate N-acetyltransferase / amino-acid N-acetyltransferase: argJ.

## Phenylalanine biosynthesis, chorismate => phenylpyruvate => phenylalanine (module M00024, partly present)
1) Chorismate <=> Prephenate (R01715, EC 5.4.99.5). Catalysed by chorismate mutase: G3A56_12275.
2) Prephenate => Phenylpyruvate. Prephenate <=> Phenylpyruvate + H2O + CO2 (R01373, EC 4.2.1.51). Catalysed by prephenate dehydratase: G3A56_11135.
3) Phenylpyruvate => L-Phenylalanine. L-Phenylalanine + 2-Oxoglutarate <=> Phenylpyruvate + L-Glutamate (R00694, EC 2.6.1.1, 2.6.1.9). Catalysed by aspartate aminotransferase: G3A56_14975; histidinol-phosphate aminotransferase: G3A56_05755, G3A56_19845.

## Further reactions
- L-Threonine => 2-Oxobutanoate. L-Threonine <=> 2-Oxobutanoate + Ammonia (R00996, EC 4.3.1.19). Catalysed by threonine dehydratase: ilvA (G3A56_04850), G3A56_12115, eutB (G3A56_16930).
- S-Adenosyl-L-homocysteine => S-Ribosyl-L-homocysteine. S-Adenosyl-L-homocysteine + H2O <=> S-Ribosyl-L-homocysteine + Adenine (R00194, EC 3.2.2.9). Catalysed by adenosylhomocysteine nucleosidase: G3A56_10045.
- L-Arginine => L-Ornithine + Urea. L-Arginine + H2O <=> L-Ornithine + Urea (R00551, EC 3.5.3.1). Catalysed by arginase: rocF (G3A56_22230).
- D-Fructose 1,6-bisphosphate <=> D-Glyceraldehyde 3-phosphate. D-Fructose 1,6-bisphosphate <=> Glycerone phosphate + D-Glyceraldehyde 3-phosphate (R01068, EC 4.1.2.13). Catalysed by fructose-bisphosphate aldolase, class I: G3A56_20660.
- (R)-2-Methylmalate => 2-Methylmaleate. (R)-2-Methylmalate <=> 2-Methylmaleate + H2O (R03896, EC 4.2.1.35). Catalysed by 3-isopropylmalate/(R)-2-methylmalate dehydratase large subunit: leuC (G3A56_12225).
- 2-Methylmaleate => D-erythro-3-Methylmalate. 2-Methylmaleate + H2O <=> D-erythro-3-Methylmalate (R03898, EC 4.2.1.35). Catalysed by 3-isopropylmalate/(R)-2-methylmalate dehydratase large subunit: leuC.
- D-erythro-3-Methylmalate => 2-Oxobutanoate. 2-Oxobutanoate + CO2 + NADH + H+ <=> D-erythro-3-Methylmalate + NAD+ (R00994, EC 1.1.1.85). Catalysed by 3-isopropylmalate dehydrogenase: leuB (G3A56_11835).
- Prephenate => 3-(4-Hydroxyphenyl)pyruvate. Prephenate + NAD+ <=> 3-(4-Hydroxyphenyl)pyruvate + CO2 + NADH + H+ (R01728, EC 1.3.1.12). Catalysed by cyclohexadieny/prephenate dehydrogenase: G3A56_19840.
- 3-(4-Hydroxyphenyl)pyruvate => L-Tyrosine. L-Tyrosine + 2-Oxoglutarate <=> 3-(4-Hydroxyphenyl)pyruvate + L-Glutamate (R00734, EC 2.6.1.1, 2.6.1.9). Catalysed by aspartate aminotransferase: G3A56_14975; histidinol-phosphate aminotransferase: G3A56_05755, G3A56_19845.
- L-Arogenate => L-Tyrosine. L-Arogenate + NAD+ <=> L-Tyrosine + CO2 + NADH + H+ (R00732, EC 1.3.1.43). Catalysed by cyclohexadieny/prephenate dehydrogenase: G3A56_19840.
- L-Arogenate => L-Phenylalanine. L-Arogenate <=> L-Phenylalanine + H2O + CO2 (R00691, EC 4.2.1.51). Catalysed by prephenate dehydratase: G3A56_11135.
- D-Ribose 5-phosphate => 5-Phospho-alpha-D-ribose 1-diphosphate. ATP + D-Ribose 5-phosphate <=> AMP + 5-Phospho-alpha-D-ribose 1-diphosphate (R01049, EC 2.7.6.1). Catalysed by ribose-phosphate pyrophosphokinase: G3A56_14875.
- Pyruvate => Oxaloacetate. ATP + Pyruvate + HCO3- <=> ADP + Orthophosphate + Oxaloacetate (R00344, EC 6.4.1.1). Catalysed by pyruvate carboxylase: pyc (G3A56_12145).
- 3-Methyl-2-oxobutanoic acid => alpha-Isopropylmalate. alpha-Isopropylmalate + CoA <=> Acetyl-CoA + 3-Methyl-2-oxobutanoic acid + H2O (R01213, EC 2.3.3.13). Catalysed by 2-isopropylmalate synthase: leuA (G3A56_14630).
- alpha-Isopropylmalate => (2R,3S)-3-Isopropylmalate. (2R,3S)-3-Isopropylmalate <=> alpha-Isopropylmalate (R10170, EC 4.2.1.33). Catalysed by 3-isopropylmalate/(R)-2-methylmalate dehydratase large subunit: leuC.
- (2R,3S)-3-Isopropylmalate => 4-Methyl-2-oxopentanoate. (2R,3S)-3-Isopropylmalate + NAD+ <=> 4-Methyl-2-oxopentanoate + CO2 + NADH + H+ (R10052, EC 1.1.1.85). Catalysed by 3-isopropylmalate dehydrogenase: leuB.
- L-Aspartate <=> Oxaloacetate. L-Aspartate + 2-Oxoglutarate <=> Oxaloacetate + L-Glutamate (R00355, EC 2.6.1.1). Catalysed by aspartate aminotransferase: G3A56_14975.
- L-Aspartate => L-Asparagine. ATP + L-Aspartate + L-Glutamine + H2O <=> AMP + Diphosphate + L-Asparagine + L-Glutamate (R00578, EC 6.3.5.4). Catalysed by asparagine synthase (glutamine-hydrolysing): asnB (G3A56_23420).
- L-Glutamate => L-Glutamine. ATP + L-Glutamate + Ammonia <=> ADP + Orthophosphate + L-Glutamine (R00253, EC 6.3.1.2). Catalysed by glutamine synthetase: glnA (G3A56_01245), G3A56_08075, G3A56_10540, G3A56_13885, G3A56_15245.
- L-Glutamine => L-Glutamate. 2 L-Glutamate + NADP+ <=> L-Glutamine + 2-Oxoglutarate + NADPH + H+ (R00114, EC 1.4.1.13). Catalysed by glutamate synthase (NADPH) large chain: gltB (G3A56_20885); glutamate synthase (NADPH) small chain: G3A56_20875.
- L-Threonine <=> Glycine. L-Threonine <=> Glycine + Acetaldehyde (R00751, EC 4.1.2.48). Catalysed by threonine aldolase: G3A56_20890.
- Glycine <=> L-Serine. 5,10-Methylenetetrahydrofolate + Glycine + H2O <=> Tetrahydrofolate + L-Serine (R00945, EC 2.1.2.1). Catalysed by glycine hydroxymethyltransferase: G3A56_04990, G3A56_25800.
- L-Serine => Pyruvate. L-Serine <=> Pyruvate + Ammonia (R00220, EC 4.3.1.17, 4.3.1.19). Catalysed by L-serine dehydratase: G3A56_01300; threonine dehydratase: ilvA, G3A56_12115, eutB.
- L-Ornithine => L-Proline. L-Ornithine <=> L-Proline + Ammonia (R00671, EC 4.3.1.12). Catalysed by ornithine cyclodeaminase: G3A56_21215, G3A56_22235.
- (S)-1-Pyrroline-5-carboxylate => L-Proline. L-Proline + NAD+ <=> (S)-1-Pyrroline-5-carboxylate + NADH + H+ (R01248, EC 1.5.1.2). Catalysed by pyrroline-5-carboxylate reductase: G3A56_14920, G3A56_22105.
- O-Phospho-L-serine => L-Cysteine. O-Phospho-L-serine + Hydrogen sulfide <=> L-Cysteine + Orthophosphate (R07274, EC 2.5.1.47). Catalysed by cysteine synthase: cysK.
- L-Histidinol => L-Histidine. L-Histidinol + 2 NAD+ + H2O <=> L-Histidine + 2 NADH + 2 H+ (R01158, EC 1.1.1.23). Catalysed by histidinol dehydrogenase: hisD.
- L-Leucine <=> 4-Methyl-2-oxopentanoate. L-Leucine + 2-Oxoglutarate <=> 4-Methyl-2-oxopentanoate + L-Glutamate (R01090, EC 2.6.1.42). Catalysed by branched-chain amino acid aminotransferase: G3A56_06460.

## Modules complete in this genome
- Valine/isoleucine biosynthesis, pyruvate => valine / 2-oxobutanoate => isoleucine (M00019)
- Serine biosynthesis, glycerate-3P => serine (M00020)
- Cysteine biosynthesis, serine => cysteine (M00021)
- Shikimate pathway, phosphoenolpyruvate + erythrose-4P => chorismate (M00022)
- Tryptophan biosynthesis, chorismate => tryptophan (M00023)
- Citrate cycle, first carbon oxidation, oxaloacetate => 2-oxoglutarate (M00010)
- Glycolysis, core module involving three-carbon compounds (M00002)
- PRPP biosynthesis, ribose-5P => PRPP (M00005)
- Pentose phosphate pathway, non-oxidative phase, fructose-6P => ribose-5P (M00007)
- Proline biosynthesis, glutamate => proline (M00015)
- Threonine biosynthesis, aspartate => homoserine => threonine (M00018)
- Isoleucine biosynthesis, threonine => 2-oxobutanoate => isoleucine (M00570)
- Arginine biosynthesis, ornithine => arginine (M00844)
